Model Exported from COBRA Toolbox (h-escoffier/MetabolicMediaLibrary): Transport, extracellular (part 11 of 20)
Organism: Homo sapiens
2851 reactions and 317 genes.

- Sphingosylphosphorylcholine [cytoplasm] <-> Sphingosylphosphorylcholine [extracellular]. Sphingosylphosphorylcholine Transport (Diffusion), no gene assigned. PMID 12069827.
- (2S,3R)-2-Azaniumyl-3-Hydroxyoctadecyl Phosphate [cytoplasm] <-> (2S,3R)-2-Azaniumyl-3-Hydroxyoctadecyl Phosphate [extracellular]. Transport of (2S,3R)-2-Azaniumyl-3-Hydroxyoctadecyl Phosphate, no gene assigned. PMID 15585321.
- Sphingosine 1-Phosphate [cytoplasm] <-> Sphingosine 1-Phosphate [extracellular]. Sphingosine-1-Phosphate Transport, no gene assigned. PMID 10751414.
- 2 Sodium [extracellular] + Succinate [extracellular] <-> 2 Sodium [cytoplasm] + Succinate [cytoplasm]. Succinate Transport via Sodium Symport, encoded by SLC13A2. PMID 8946005, 8967342.
- D-Tagatose [extracellular] -> D-Tagatose [cytoplasm]. D-Tagatose Uptake via Diffusion, no gene assigned.
- Paclitaxel [extracellular] <-> Paclitaxel [cytoplasm]. Transport of Xenobiotic, no gene assigned. unknown mechanism, related cyp P450 metabolism reactions NJ
- Thiocyanate [cytoplasm] -> Thiocyanate [extracellular]. Thiocyanate Transport via Diffusion (Cytosol to Extracellular), no gene assigned. PMID 6351723.
- Water [cytoplasm] + 5,6,7,8-Tetrahydrofolate [extracellular] <-> Water [extracellular] + 5,6,7,8-Tetrahydrofolate [cytoplasm]. Tetrahydrofolate Transport via Anion Antiport, encoded by SLC19A1 or SLC19A1. PMID 11375437, 14770311.
- Water [cytoplasm] + Thiamin Monophosphate [extracellular] <-> Water [extracellular] + Thiamin Monophosphate [cytoplasm]. Thiamine Monophosphate Transport in via Anion Antiport, encoded by SLC19A1 or SLC19A1. PMID 10542220, 14770311.
- Thiamin Monophosphate [extracellular] <-> Thiamin Monophosphate [cytoplasm]. Thiamine Monophosphate Transport (Passive - Red Blood Cell), no gene assigned. PMID 21749716. taken from RBC model
- 3 Water [extracellular] + Thiamine-Triphosphate [cytoplasm] -> 3 Water [cytoplasm] + Thiamine-Triphosphate [extracellular]. Thiamine Triphosphate Transport in via Anion Antiport, encoded by SLC19A1 or SLC19A1. PMID 10542220, 14770311.
- Thymine [extracellular] <-> Thymine [cytoplasm]. Thymine Reversible Transport via Faciliated Diffusion, encoded by SLC29A2. PMID 12006583, 12838422.
- Tolbutamide [extracellular] <-> Tolbutamide [cytoplasm]. Transport of Xenobiotic, no gene assigned. unknown mechanism, related cyp P450 metabolism reactions NJ
- Triiodothyronine Sulfate [cytoplasm] -> Triiodothyronine Sulfate [extracellular]. Triiodothyronine Sulfate Transport (Diffusion), no gene assigned. SAB excretion
- Water [cytoplasm] + Adenosine Triphosphate [cytoplasm] + Testosterone 3-Glucosiduronic Acid [cytoplasm] -> Proton [cytoplasm] + Adenosine Diphosphate [cytoplasm] + Orthophosphate [cytoplasm] + Testosterone 3-Glucosiduronic Acid [extracellular]. Glucuronidated Compound Transport (EC 1.8.1.9), encoded by ABCC1. for MDR transport NJ
- Testosterone Sulfate [cytoplasm] <-> Testosterone Sulfate [extracellular]. Sulfonated Testosterone Transport, no gene assigned. unknown mechanism - presumed excretion of sulfonated testosterone NJ
- Testosterone [extracellular] <-> Testosterone [cytoplasm]. Testosterone Transport, no gene assigned. PMID 1588921, 16399349.
- Thromboxane A2 [extracellular] <-> Thromboxane A2 [cytoplasm]. Thromboxane A2 Transport, no gene assigned. unknown mechanism for transport - known to be secreted from cells - unknown mechanism or pathway, TXA2tc -> TXA2te to get to EC space NJ
- Tyramine O-Sulfate [cytoplasm] -> Tyramine O-Sulfate [extracellular]. Tyramine O-Sulfate Transport (Diffusion), no gene assigned. SAB excretion of tyramine sulfate
- Uracil [extracellular] <-> Uracil [cytoplasm]. Uracil Transport via Faciliated Diffusion, encoded by SLC29A2. PMID 12006583, 12838422.
- Water [extracellular] + Urea [extracellular] <-> Water [cytoplasm] + Urea [cytoplasm]. Urea, Water Symport, encoded by SLC5A1. PMID 11024018, 11034615, 12748858, 2490366, 8063771.
- Urea [extracellular] <-> Urea [cytoplasm]. Urea Transport via Facilitate Diffusion, encoded by SLC5A1 or SLC14A1 or SLC5A5 or SLC14A2. PMID 10893432, 11024018, 11034615, 12679487, 12748858, 12856182, 2490366, 8063771, 8559252, 8806637, 9341168.
- Uridine [extracellular] <-> Uridine [cytoplasm]. Uridine Faciliated Transport in Cytosol, encoded by SLC29A2 or SLC29A1. PMID 10722669, 12838422.
- Proton [extracellular] + Uridine [extracellular] <-> Proton [cytoplasm] + Uridine [cytoplasm]. Uridine Transport in via Proton Symport Reversible, encoded by SLC28A3.
- Sodium [extracellular] + Uridine [extracellular] -> Sodium [cytoplasm] + Uridine [cytoplasm]. Uridine Transport in via Sodium Symport, encoded by SLC28A1 or SLC28A1 or SLC28A3 or SLC28A2. PMID 12856181.
- Vitamin D2 [cytoplasm] -> Vitamin D2 [extracellular]. Vitamin D2 Release, no gene assigned. I am not sure how vitamin D3 is released from Skin cells based on Vitamins, G.F.M. Ball,2004, Blackwell publishing, 1st ed (book) pg.193 IT
- Omega Hydroxy Dodecanoate (N-C12:0) [extracellular] <-> Omega Hydroxy Dodecanoate (N-C12:0) [cytoplasm]. Transport of Xenobiotic, no gene assigned. unknown mechanism, related cyp P450 metabolism reactions NJ
- Omega Hydroxy Hexadecanoate (N-C16:0) [extracellular] <-> Omega Hydroxy Hexadecanoate (N-C16:0) [cytoplasm]. Transport of Xenobiotic, no gene assigned. unknown mechanism, related cyp P450 metabolism reactions NJ
- W Hydroxy Testosterone [cytoplasm] <-> W Hydroxy Testosterone [extracellular]. Omega Hydroxy Testosterone Transport, no gene assigned. details of metabolism, etc are unknown - allwoed to be exported presently - unknown mechanism NJ
- Omega Hydroxy Tetradecanoate (N-C14:0) [extracellular] <-> Omega Hydroxy Tetradecanoate (N-C14:0) [cytoplasm]. Transport of Xenobiotic, no gene assigned. unknown mechanism, related cyp P450 metabolism reactions NJ
- Cholesterol Ester [extracellular] <-> Cholesterol Ester [cytoplasm]. Cholesterol Ester Transporter, no gene assigned. PMID 12840657.
- (24S)-7Alpha,24-Dihydroxycholesterol [cytoplasm] <-> (24S)-7Alpha,24-Dihydroxycholesterol [extracellular]. 24 Trihydroxy Cholesterol Transport, no gene assigned. unknown mechanism NJ
- 7Alpha,25-Dihydroxycholesterol [cytoplasm] <-> 7Alpha,25-Dihydroxycholesterol [extracellular]. 25 Trihydroxy Cholesterol Transport, no gene assigned. unknown mechanism NJ
- 7Alpha,27-Dihydroxycholesterol [cytoplasm] <-> 7Alpha,27-Dihydroxycholesterol [extracellular]. 27 Trihydroxy Cholesterol Transport, no gene assigned. unknown mechanism NJ
- Xylitol [extracellular] <-> Xylitol [cytoplasm]. Xylitol Transport via Passive Diffusion, no gene assigned. PMID 6821187.
- (+)-Gama-Tocopherol [extracellular] -> (+)-Gama-Tocopherol [cytoplasm]. Gamma-Tocopherol (Vit. E) Transport, no gene assigned.
- Albumin [cytoplasm] -> Albumin [extracellular]. Vesicular Transport, no gene assigned. PMID 15843442, 2396980, 3578517, 9160046.
- Albumin [extracellular] -> Albumin [lysosome]. Vesicular Transport, no gene assigned. PMID 15843442, 2396980, 3578517, 9160046.
- Antichymotrypsin [cytoplasm] -> Antichymotrypsin [extracellular]. Vesicular Transport, no gene assigned. PMID 15843442, 2396980, 3578517, 9160046.
- Antichymotrypsin [extracellular] -> Antichymotrypsin [lysosome]. Vesicular Transport, no gene assigned. PMID 15843442, 2396980, 3578517, 9160046.
- Antitrypsin [cytoplasm] -> Antitrypsin [extracellular]. Vesicular Transport, no gene assigned. PMID 12023832, 15843442, 2396980, 3578517, 7544533, 9160046.
- Antitrypsin [extracellular] -> Antitrypsin [lysosome]. Vesicular Transport, no gene assigned. PMID 12023832, 15843442, 2396980, 3578517, 7544533, 9160046.
- Water [endoplasmic_reticulum] + Adenosine Triphosphate [endoplasmic_reticulum] + Bis(Beta-Glucosyluronate)Bilirubin [endoplasmic_reticulum] -> Adenosine Diphosphate [endoplasmic_reticulum] + Bis(Beta-Glucosyluronate)Bilirubin [extracellular] + Proton [endoplasmic_reticulum] + Orthophosphate [endoplasmic_reticulum]. ATP-Binding Cassette (ABC) Tcdb:3.A.1.208.9 (EC 1.14.13.70), encoded by ABCC3. PMID 16847695, 16983557.
- Flavin Adenine Dinucleotide Oxidized [extracellular] <-> Flavin Adenine Dinucleotide Oxidized [cytoplasm]. Facilitated Diffusion, no gene assigned. PMID 14977409, 17466261.
- Pyridoxal 5-Phosphate [extracellular] <-> Pyridoxal 5-Phosphate [cytoplasm]. Diffusion, no gene assigned. PMID 14977409.
- Uridine-5'-TrIphosphate [cytoplasm] <-> Uridine-5'-TrIphosphate [extracellular]. Facilitated Diffusion, no gene assigned. PMID 179827, 9305892.
- Water [endoplasmic_reticulum] + Adenosine Triphosphate [endoplasmic_reticulum] + Cholesterol [endoplasmic_reticulum] -> Adenosine Diphosphate [endoplasmic_reticulum] + Proton [endoplasmic_reticulum] + Orthophosphate [endoplasmic_reticulum] + Cholesterol [extracellular]. ATP-Binding Cassette (ABC) Tcdb:3.A.1.204.5, encoded by ABCG5 and ABCG8. PMID 15209530.
- Cholesterol [extracellular] <-> Cholesterol [cytoplasm]. Vesicular Transport, no gene assigned. PMID 10772724, 12856181.
- Cholesterol [cytoplasm] -> Cholesterol [extracellular]. Export of Cholesterol, no gene assigned. transported in chylomicrons into lymph
- Water [cytoplasm] + Adenosine Triphosphate [cytoplasm] + Cholesterol [cytoplasm] -> Proton [cytoplasm] + Adenosine Diphosphate [cytoplasm] + Orthophosphate [cytoplasm] + Cholesterol [extracellular]. Cholesterol Efflux (ATP Depedent), encoded by ABCA1 or (ABCG5 and ABCG8). PMID 10655069, 12600718.
- Hydrosulfide [cytoplasm] <-> Hydrosulfide [extracellular]. Free Diffusion, no gene assigned. PMID 11023036, 12739169, 12856180, 12883891, 1554704, 18021224, 4553030, 793184, 8725559, 8781017.
- Sodium [extracellular] + Bilirubin [extracellular] -> Sodium [cytoplasm] + Bilirubin [cytoplasm]. Resistance-Nodulation-Cell Division (Rnd) Tcdb:2.A.65.1.1, encoded by CP. PMID 11023036, 1554704, 18021224, 4553030, 8725559.
- Water [peroxisome] + Adenosine Triphosphate [peroxisome] + Taurocholic acid [peroxisome] -> Proton [peroxisome] + Adenosine Diphosphate [peroxisome] + Orthophosphate [peroxisome] + Taurocholic acid [extracellular]. Vesicular Transport, no gene assigned. PMID 12663868, 14716480, 15209530, 15297262, 1599411, 17416343, 9068608.
- 2 Sodium [extracellular] + Taurocholic acid [extracellular] -> 2 Sodium [cytoplasm] + Taurocholic acid [cytoplasm]. Taurocholate Transport via Sodium Symport, encoded by SLC10A1 or SLC10A2. PMID 12851823, 7592981, 8132774, 9109432. electrogenic uptake NJ
- Taurocholic acid [extracellular] <-> Taurocholic acid [cytoplasm]. Bile Acid Intracellular Transport, no gene assigned. unknown mechanism, however bile acids need to be secreted out of the cell NJ
- Water [cytoplasm] + Adenosine Triphosphate [cytoplasm] + Taurocholic acid [cytoplasm] -> Proton [cytoplasm] + Adenosine Diphosphate [cytoplasm] + Orthophosphate [cytoplasm] + Taurocholic acid [extracellular]. ABC Bile Acid Transporter, encoded by ABCC3 or ABCB11 or ABCC3 or ABCC3 or ABCC11. PMID 9738950, 9806540, 9813153. for bile acid secretion into bile NJ
- Sodium [extracellular] + Taurocholic acid [extracellular] -> Sodium [cytoplasm] + Taurocholic acid [cytoplasm]. Na (+)Bile Acid Symporter Active Transport, encoded by SLC10A1. PMID 6469982.
- Water [cytoplasm] + Adenosine Triphosphate [cytoplasm] + Taurocholic acid [extracellular] -> Proton [cytoplasm] + Adenosine Diphosphate [cytoplasm] + Orthophosphate [cytoplasm] + Taurocholic acid [cytoplasm]. Bile Acid Transport by ABCa8, encoded by ABCA8.
- Water [peroxisome] + Adenosine Triphosphate [peroxisome] + Taurochenodeoxycholate [peroxisome] -> Proton [peroxisome] + Adenosine Diphosphate [peroxisome] + Orthophosphate [peroxisome] + Taurochenodeoxycholate [extracellular]. Vesicular Transport, no gene assigned. PMID 15297262, 17416343.
- Xanthurenic Acid [cytoplasm] <-> Xanthurenic Acid [extracellular]. Transport Reaction, no gene assigned. PMID 18124509, 6027578.
- Fibrinogen [cytoplasm] -> Fibrinogen [extracellular]. Vesicular Transport, no gene assigned. PMID 10766195, 11460506, 18676163, 2695254.
- Fibrinogen [extracellular] -> Fibrinogen [lysosome]. Vesicular Transport, no gene assigned. PMID 10766195, 11460506, 18676163, 2695254.
- Sodium [extracellular] + 2-Deoxyadenosine [extracellular] -> Sodium [cytoplasm] + 2-Deoxyadenosine [cytoplasm]. Concentrative Nucleoside Transporter (Cnt) Tcdb:2.A.41.2.3, encoded by SLC28A1 or SLC28A3. PMID 10772724, 12856181.
- Sodium [extracellular] + Deoxycytidine [extracellular] -> Sodium [cytoplasm] + Deoxycytidine [cytoplasm]. Concentrative Nucleoside Transporter (Cnt) Tcdb:2.A.41.2.3, encoded by SLC28A1 or SLC28A3. PMID 10772724, 12856181.
- Sodium [extracellular] + Deoxyguanosine [extracellular] -> Sodium [cytoplasm] + Deoxyguanosine [cytoplasm]. Concentrative Nucleoside Transporter (Cnt) Tcdb:2.A.41.2.4, encoded by SLC28A2 or SLC28A3. PMID 10772724, 12856181.
- Haptoglobin [cytoplasm] -> Haptoglobin [extracellular]. Vesicular Transport, no gene assigned. PMID 10772724, 12856181.
- Haptoglobin [extracellular] -> Haptoglobin [lysosome]. Vesicular Transport, no gene assigned. PMID 10772724, 12856181.
- Plasminogen [cytoplasm] -> Plasminogen [extracellular]. Vesicular Transport, no gene assigned. PMID 10772724, 12856181.
- Plasminogen [extracellular] -> Plasminogen [lysosome]. Vesicular Transport, no gene assigned. PMID 10772724, 12856181.
- Prothrombin [cytoplasm] -> Prothrombin [extracellular]. Vesicular Transport, no gene assigned. PMID 10772724, 12856181.
- Prothrombin [extracellular] -> Prothrombin [lysosome]. Vesicular Transport, no gene assigned. PMID 10772724, 12856181.
- Apotransferin [cytoplasm] -> Apotransferin [extracellular]. Vesicular Transport, no gene assigned. PMID 10049700, 10574970, 11389679, 11557028, 11564694, 12824232, 12930836, 14574404, 16288981, 911815.
- Apotransferin [extracellular] -> Apotransferin [lysosome]. Vesicular Transport, no gene assigned. PMID 10049700, 10574970, 11389679, 11557028, 11564694, 12824232, 12930836, 14574404, 16288981, 911815.
- Sodium [extracellular] + Citrate [extracellular] -> Sodium [cytoplasm] + Citrate [cytoplasm]. Tcdb:2.A.47.1.9 Tcdb:2.A.29.7.2, encoded by SLC25A1 or SLC13A5. PMID 10049700, 10574970, 11389679, 11557028, 11564694, 12824232, 12930836, 14574404, 16288981, 911815.
- Adenosine Triphosphate [cytoplasm] <-> Adenosine Triphosphate [extracellular]. ATP Exporter (ATP-E) Tcdb:9.A.6.1.1, no gene assigned. PMID 10913128, 11147574, 11557556, 12269403, 14613890, 15210701, 15958381, 17124168, 179827, 18697206, 3031070, 3244197, 9305892.
- Formaldehyde [extracellular] <-> Formaldehyde [cytoplasm]. Free Diffusion, no gene assigned. PMID 10938543, 11493685, 12713833, 12747791, 14640555, 17259996, 17504134, 17826101, 7011879, 7672338.
- Orthophosphate [cytoplasm] -> Orthophosphate [extracellular]. Facilitated Diffusion, no gene assigned. PMID 10938543, 11493685, 12713833, 12747791, 14640555, 17259996, 17504134, 17826101, 7011879, 7672338.
- Reduced Glutathione [cytoplasm] -> Reduced Glutathione [extracellular]. Utilized Transport, no gene assigned. PMID 15845416.
- 2 Sodium [extracellular] + Taurolithocholate [extracellular] -> 2 Sodium [cytoplasm] + Taurolithocholate [cytoplasm]. Glycoside-Pentoside-Hexuronide (Gph):Cation Symporter Tcdb:2.A.28.1.1, encoded by SLC10A1. PMID 11076396, 11819755, 17404808, 6384004.
- 2 Sodium [extracellular] + Glycolithocholate [extracellular] -> 2 Sodium [cytoplasm] + Glycolithocholate [cytoplasm]. Glycoside-Pentoside-Hexuronide (Gph):Cation Symporter Tcdb:2.A.28.1.1, encoded by SLC10A1. PMID 11076396, 11819755, 17404808, 6384004.
- 2 Sodium [extracellular] + Tauroursodeoxycholate [extracellular] -> 2 Sodium [cytoplasm] + Tauroursodeoxycholate [cytoplasm]. Glycoside-Pentoside-Hexuronide (Gph):Cation Symporter Tcdb:2.A.28.1.1, encoded by SLC10A1. PMID 11076396, 11819755, 17404808, 6384004.
- 2 Sodium [extracellular] + Glycoursodeoxycholate [extracellular] -> 2 Sodium [cytoplasm] + Glycoursodeoxycholate [cytoplasm]. Glycoside-Pentoside-Hexuronide (Gph):Cation Symporter Tcdb:2.A.28.1.1, encoded by SLC10A1. PMID 11076396, 11819755, 17404808, 6384004.
- Bilirubin [extracellular] -> Bilirubin [cytoplasm]. Utilized Transport, no gene assigned. PMID 11023036, 12739169, 12856180, 12883891, 1554704, 18021224, 4553030, 793184, 8725559, 8781017.
- Water [cytoplasm] + Adenosine Triphosphate [cytoplasm] + Gm4-Pool [cytoplasm] -> Proton [cytoplasm] + Adenosine Diphosphate [cytoplasm] + Orthophosphate [cytoplasm] + Gm4-Pool [extracellular]. ATP-Binding Cassette (ABC) Tcdb:3.A.1.211.1 (EC 1.3.1.27), encoded by ABCA1. PMID 16858612.
- Water [cytoplasm] + Adenosine Triphosphate [cytoplasm] + Decanoate (N-C10:0) [cytoplasm] -> Proton [cytoplasm] + Adenosine Diphosphate [cytoplasm] + Orthophosphate [cytoplasm] + Decanoate (N-C10:0) [extracellular]. ATP-Binding Cassette (ABC) Tcdb:3.A.1.211.1 (EC 1.3.1.27), encoded by ABCA1. PMID 16858612.
- Water [cytoplasm] + Adenosine Triphosphate [cytoplasm] + Reduced Glutathione [cytoplasm] -> Proton [cytoplasm] + Adenosine Diphosphate [cytoplasm] + Orthophosphate [cytoplasm] + Reduced Glutathione [extracellular]. ATP-Binding Cassette (ABC) Tcdb:3.A.1.208.15 (EC 2.3.1.86), encoded by ABCC5. PMID 16858612.
- Sodium [extracellular] + Orthophosphate [extracellular] -> Orthophosphate [cytoplasm] + Sodium [cytoplasm]. Major Facilitator (Mfs) Tcdb:2.A.1.14.6, encoded by SLC17A1. PMID 12811560.
- 2 Sodium [extracellular] + L-Ascorbate [extracellular] -> 2 Sodium [cytoplasm] + L-Ascorbate [cytoplasm]. Nucleobase:Cation Symporter-2 (Ncs2) Tcdb:2.A.40.6.1, encoded by SLC23A1. PMID 12845532.
- Sodium [extracellular] + Deoxyuridine [extracellular] -> Sodium [cytoplasm] + Deoxyuridine [cytoplasm]. Concentrative Nucleoside Transporter (Cnt) Tcdb:2.A.41.2.3, encoded by SLC28A1 or SLC28A3. PMID 10772724, 12856181.
- Sodium [extracellular] + Deoxyinosine [extracellular] -> Sodium [cytoplasm] + Deoxyinosine [cytoplasm]. Concentrative Nucleoside Transporter (Cnt) Tcdb:2.A.41.2.4, encoded by SLC28A2 or SLC28A3. PMID 10772724, 12856181.
- 1.5 Sodium [extracellular] + Orthophosphate [extracellular] <-> Orthophosphate [cytoplasm] + 1.5 Sodium [cytoplasm]. Phosphate Transport In/Out via Na+ Symporter, encoded by SLC20A1 or SLC20A2. PMID 12759754.
- 2 Sodium [extracellular] + Orthophosphate [extracellular] <-> Orthophosphate [cytoplasm] + 2 Sodium [cytoplasm]. Phosphate Transport In/Out via Two Na+ Symporter, encoded by SLC34A3. PMID 12750889.
- Proton [extracellular] + D-Alanyl-D-Alanine [extracellular] -> Proton [cytoplasm] + D-Alanyl-D-Alanine [cytoplasm]. Transport of Alanylalanine by the Apical Pept1 Amino Acid Transporters, encoded by SLC15A1. PMID 7858848, 14965252, 14977407, 10330047.
- Water [cytoplasm] + Adenosine Triphosphate [cytoplasm] + 2 Sodium [extracellular] + L-Ascorbate [extracellular] -> Proton [cytoplasm] + Adenosine Diphosphate [cytoplasm] + Orthophosphate [cytoplasm] + 2 Sodium [cytoplasm] + L-Ascorbate [cytoplasm]. Transport of L-Ascorbate by Svct1 Or Svct2 Transporter, encoded by SLC23A1 or SLC23A2. PMID 18094143, 11396616, 17222174. SVCT1 and SVCT2 differ in their tissue distribution, SVCT1 is more ubiquitously expressed, where as SVCT1 is confined to intestine, liver and kidney. The Na+ symport transport is energized by Na+/K+ ATPase, therefore its a secondary active transport ( G.F.M. Ball (2006) Vitamins their role in the human body, Blackwell publishing, chapter 19, page 395-398). Vitamin C is absorbed only in ascorbate form, can be oxidized into dehydroascorbate, and can then enter the blood stream (Sareen S. Gropper, Jack L. Smith, James L. Groff (2009) Advanced nutrition and human metabolism, Wadsworth cengage lear
- Proton [extracellular] + Carnosine [extracellular] -> Proton [cytoplasm] + Carnosine [cytoplasm]. Transport of L-Carnosine by the Apical Pept1 Amino Acid Transporters, encoded by SLC15A1. PMID 7858848, 14965252, 14977407, 10330047.
- Carnosine [extracellular] <-> Carnosine [cytoplasm]. Transport of Carnosine, no gene assigned.
- Water [cytoplasm] + Adenosine Triphosphate [cytoplasm] + 2 Sodium [extracellular] + D-Galactose [extracellular] -> Proton [cytoplasm] + Adenosine Diphosphate [cytoplasm] + Orthophosphate [cytoplasm] + 2 Sodium [cytoplasm] + D-Galactose [cytoplasm]. Transport of D-Galactose from Extracellular Space to Cytosol of Mucosal Cells in Small Intestine, encoded by SLC5A1. PMID 20522896, 14642859.
- Glycyl-Glycine [extracellular] -> Glycyl-Glycine [cytoplasm]. Transport of Glycyl-Glycine by the Apical Pept1 Amino Acid Transporters, encoded by SLC15A1. PMID 7858848, 14965252, 14977407, 10330047.
- Proton [extracellular] + Glycyl-Phenylalanine [extracellular] -> Proton [cytoplasm] + Glycyl-Phenylalanine [cytoplasm]. Transport of Glycylphenylalanine by the Apical Pept1 Amino Acid Transporters, encoded by SLC15A1. PMID 7858848, 14965252, 14977407, 10330047.
- Proton [extracellular] + Glycylsarcosine [extracellular] -> Proton [cytoplasm] + Glycylsarcosine [cytoplasm]. Transport of Glycylsarcosine by the Apical Pept1 Amino Acid Transporters, encoded by SLC15A1. PMID 7858848, 14965252, 14977407, 10330047.
- Proton [extracellular] + Leucyl-Glycine [extracellular] -> Proton [cytoplasm] + Leucyl-Glycine [cytoplasm]. Transport of Leucylglycine by the Apical Pept1 Amino Acid Transporters, encoded by SLC15A1. PMID 7858848, 14965252, 14977407, 10330047.
- Phosphatidylcholine [cytoplasm] -> Phosphatidylcholine [extracellular]. Transport of Phosphatidylcholine, no gene assigned. transported in chylomicrons into lymph
- 2 Sodium [extracellular] + Adenosine [extracellular] -> 2 Sodium [cytoplasm] + Adenosine [cytoplasm]. Adenosine Transport (1:2 Na/Adn Symport), encoded by SLC28A3.
- 2 Sodium [extracellular] + Cytidine [extracellular] -> 2 Sodium [cytoplasm] + Cytidine [cytoplasm]. Cytidine Transport (1:2 Na/Cytd Symport), encoded by SLC28A3.
- Ubiquinone-10 [extracellular] <-> Ubiquinone-10 [cytoplasm]. Transport of Q10, no gene assigned.
- Proton [extracellular] + Iron (Fe2+) [extracellular] -> Proton [cytoplasm] + Iron (Fe2+) [cytoplasm]. Uptake of Food Iron by Dmt1 Transporter, encoded by SLC11A2.
- Iron (Fe3+) [cytoplasm] -> Iron (Fe3+) [extracellular]. Transport of Ferrous Iron into Blood, encoded by SLC40A1.
- Water + Flavin Mononucleotide -> Orthophosphate + Riboflavin in the extracellular. Acid Phosphatase (FMN), Extracellular, encoded by ACP1 or ACP1 or ACP1 or ALPI.
- Water [cytoplasm] + Adenosine Triphosphate [cytoplasm] + Riboflavin [extracellular] -> Proton [cytoplasm] + Adenosine Diphosphate [cytoplasm] + Orthophosphate [cytoplasm] + Riboflavin [cytoplasm]. Riboflavin Transport (ATP Dependent), encoded by SLC52A3. PMID 8304455. _01-25-05 IT based on SAid et al., 1994, Am. Physiol. Soc., G15-G21.
- Riboflavin [extracellular] <-> Riboflavin [cytoplasm]. Postulated Transport Reaction, no gene assigned. PMID 10049700, 10574970, 11389679, 11557028, 11564694, 12824232, 12930836, 14574404, 16288981, 911815.
- Water [cytoplasm] + Adenosine Triphosphate [cytoplasm] + Riboflavin [cytoplasm] -> Proton [cytoplasm] + Adenosine Diphosphate [cytoplasm] + Orthophosphate [cytoplasm] + Riboflavin [extracellular]. Secretion of Riboflavin, encoded by SLC52A2 or SLC52A1. PMID 21854757, 20463145. both entry and exit of riboflavin from the enterocytes in energy dependant and Na+ independant. Carrier protein mediated.
- 2 Sodium [extracellular] + Guanosine [extracellular] -> 2 Sodium [cytoplasm] + Guanosine [cytoplasm]. Guanosine Transport in via Sodium (1:2) Symport, encoded by SLC28A3.
- 2 Sodium [extracellular] + Inosine [extracellular] -> 2 Sodium [cytoplasm] + Inosine [cytoplasm]. Inosine Transport in via Sodium (1:2) Symport, encoded by SLC28A3.
- Water + Pantetheine -> (R)-Pantothenate + Cysteamine in the extracellular. (R)-Pantetheine Amidohydrolase (EC 3.5.1.92), no gene assigned.
- Oxygen + Cysteamine -> Proton + Hypotaurine in the extracellular. Cysteamine:Oxygen Oxidoreductase, Extracellular (EC 1.13.11.19), no gene assigned.
- Water [cytoplasm] + Adenosine Triphosphate [cytoplasm] + Sodium [extracellular] + (R)-Pantothenate [extracellular] -> Proton [cytoplasm] + Adenosine Diphosphate [cytoplasm] + Orthophosphate [cytoplasm] + Sodium [cytoplasm] + (R)-Pantothenate [cytoplasm]. Pantothenate Sodium Symporter Ii, encoded by SLC5A6. PMID 10329687, 10334869, 12646417, 15561972, 9516450.
- Sodium [extracellular] + (R)-Pantothenate [extracellular] <-> Sodium [cytoplasm] + (R)-Pantothenate [cytoplasm]. Active Transport, no gene assigned. PMID 10334869, 12603856, 17024033, 9516450.
- (R)-Pantothenate [cytoplasm] -> (R)-Pantothenate [extracellular]. Release of Pantothenate, no gene assigned. PMID 21749321. not much is known about the pantothenic acid exit across the basolateral membrane. Diffusion reaction is hypothetical. However, uptake of pantothenate by RBCs takes place by simple diffusion (G.F.M. Ball (2006) Vitamins their role in the human body, Blackwell publishing, chapter 15, page 329.).
- Water [cytoplasm] + Adenosine Triphosphate [cytoplasm] + 2 Sodium [extracellular] + (R)-Pantothenate [extracellular] -> Proton [cytoplasm] + Adenosine Diphosphate [cytoplasm] + Orthophosphate [cytoplasm] + 2 Sodium [cytoplasm] + (R)-Pantothenate [cytoplasm]. Pantothenate Sodium Symporter Ii, encoded by SLC5A6.
- (R)-Pantothenate [extracellular] <-> (R)-Pantothenate [cytoplasm]. Transport of (R)-Pantothenate, no gene assigned.
- 2 Sodium [extracellular] + (R)-Pantothenate [extracellular] -> 2 Sodium [cytoplasm] + (R)-Pantothenate [cytoplasm]. HMR_9607, encoded by SLC5A6.
- Proton + Adenosine Triphosphate + Pantetheine 4-Phosphate <-> Diphosphate + Dephospho Coenzyme A in the extracellular. Phosphopantetheine Adenylyltransferase, Extracellular (EC 2.7.7.3), no gene assigned.
- Ubiquinol-10 [cytoplasm] <-> Ubiquinol-10 [extracellular]. Transport of Ubiquinol into Lymph, no gene assigned. PMID 17482886. plasma concentration of ubiquinol indicates healthy state of an individual.
- Adenosine Triphosphate [cytoplasm] + Coenzyme A [cytoplasm] + R Total 2 Position [extracellular] -> Adenosine Monophosphate [cytoplasm] + Diphosphate [cytoplasm] + R Total 2 Coenzyme A [cytoplasm]. Uptake of Rtotal2, encoded by SLC27A4.
- Adenosine Triphosphate [cytoplasm] + Coenzyme A [cytoplasm] + R Total 3 Position [extracellular] -> Adenosine Monophosphate [cytoplasm] + Diphosphate [cytoplasm] + R Total 3 Coenzyme A [cytoplasm]. Uptake of Rtotal3, encoded by SLC27A4.
- S-Sulfo-L-Cysteine [cytoplasm] <-> S-Sulfo-L-Cysteine [extracellular]. Secretion of Sulfocysteine into Extracellular Space, no gene assigned. PMID 2621485. sulfocysteine is exfreted in urine
- Spermine [extracellular] <-> Spermine [cytoplasm]. Absorption for Spermine Across the Basolateral Side, encoded by SLC22A1. PMID 11564949. polyamines are taken up by diffusion process, although specific carriers and para-cellular transport has also been documented.
- Proton [cytoplasm] + Spermine [extracellular] <-> Proton [extracellular] + Spermine [cytoplasm]. Spermine Transport via Proton Antiport, no gene assigned. PMID 21749716. taken from RBC model
- 2 Sodium [extracellular] + Uridine [extracellular] -> 2 Sodium [cytoplasm] + Uridine [cytoplasm]. Transport of Uridine via Sodium Symport (1:2), encoded by SLC28A3.
- 3-(4-Hydroxyphenyl)Pyruvate [extracellular] <-> 3-(4-Hydroxyphenyl)Pyruvate [cytoplasm]. Transport of 3- (4-Hydroxyphenyl)Pyruvate, no gene assigned.
- 3-Methyl-2-Oxobutanoate [extracellular] <-> 3-Methyl-2-Oxobutanoate [cytoplasm]. Transport of 3-Methyl-2-Oxobutanoate, no gene assigned.
- 3-Methyl-2-Oxopentanoate [extracellular] <-> 3-Methyl-2-Oxopentanoate [cytoplasm]. Transport of 3-Methyl-2-Oxopentanoate, no gene assigned.
- 4-Methyl-2-Oxopentanoate [extracellular] <-> 4-Methyl-2-Oxopentanoate [cytoplasm]. Transport of 4-Methyl-2-Oxopentanoate, no gene assigned.
- 5-Methylthioadenosine [extracellular] <-> 5-Methylthioadenosine [cytoplasm]. Transport of 5-S-Methyl-5-Thioadenosine, no gene assigned.
- 2 Sodium [extracellular] + 5-Oxoprolinate [extracellular] <-> 2 Sodium [cytoplasm] + 5-Oxoprolinate [cytoplasm]. Transport of 5-Oxoprolinate, no gene assigned.
- 5-Amino-1-(5-Phospho-D-Ribosyl)Imidazole-4-Carboxamide [extracellular] <-> 5-Amino-1-(5-Phospho-D-Ribosyl)Imidazole-4-Carboxamide [cytoplasm]. Transport of 5-Amino-1- (5-Phospho-D-Ribosyl)Imidazole-4-Carboxamide, no gene assigned.
- Anthranilate [extracellular] <-> Anthranilate [cytoplasm]. Transport of Anthranilate, no gene assigned.
- N-Carbamoyl-L-Aspartate [extracellular] <-> N-Carbamoyl-L-Aspartate [cytoplasm]. Transport of N-Carbamoyl-L-Aspartate, no gene assigned.
- (S)-Malate [extracellular] <-> (S)-Malate [cytoplasm]. Transport of L-Malate, no gene assigned.
- L-Iduronate [extracellular] <-> L-Iduronate [cytoplasm]. Transport of L-Iduronate, no gene assigned.
- Sodium [extracellular] + D-Glyceraldehyde [extracellular] <-> Sodium [cytoplasm] + D-Glyceraldehyde [cytoplasm]. Transport of Glyceraldehyde, no gene assigned.
- Creatinine [extracellular] <-> Creatinine [cytoplasm]. Transport of Creatinine, no gene assigned.
- 3-Hydroxyanthranilate [extracellular] <-> 3-Hydroxyanthranilate [cytoplasm]. Transport of 3-Hydroxyanthranilate, no gene assigned.
- 2-Phospho-D-Glycerate [extracellular] <-> 2-Phospho-D-Glycerate [cytoplasm]. Transport of 2-Phospho-D-Glycerate, no gene assigned.
- Choline Phosphate [extracellular] <-> Choline Phosphate [cytoplasm]. Transport of Choline Phosphate, no gene assigned.
- L-Cystathionine [extracellular] <-> L-Cystathionine [cytoplasm]. Transport of Cystine, no gene assigned.
- Deoxycytidylic Acid [extracellular] <-> Deoxycytidylic Acid [cytoplasm]. Transport of dCMP, no gene assigned.
- Dihydroxyacetone Phosphate [extracellular] <-> Dihydroxyacetone Phosphate [cytoplasm]. Transport of Dihydroxyacetone Phosphate, no gene assigned.
- N,N-Dimethylglycine [extracellular] <-> N,N-Dimethylglycine [cytoplasm]. Transport of Dimethylglycine, no gene assigned.
- Ethanolamine Phosphate [extracellular] <-> Ethanolamine Phosphate [cytoplasm]. Transport of Ethanolamine Phosphate, no gene assigned.
- Fumarate [extracellular] <-> Fumarate [cytoplasm]. Transport of Fumarate, no gene assigned.
- Glycerophosphocholine [extracellular] <-> Glycerophosphocholine [cytoplasm]. Transport of Glycerophosphocholine, no gene assigned.
- D-Glucuronate [extracellular] <-> D-Glucuronate [cytoplasm]. Transport of D-Glucuronate, no gene assigned.
- Isocitric Acid [extracellular] <-> Isocitric Acid [cytoplasm]. Transport of Isocitrate, no gene assigned.
- L-2-Aminoadipate [extracellular] <-> L-2-Aminoadipate [cytoplasm]. Transport of L-2-Aminoadipate, no gene assigned.
- Xanthine [extracellular] <-> Xanthine [cytoplasm]. Transport of Xanthine, no gene assigned.
- Xanthylic Acid [extracellular] <-> Xanthylic Acid [cytoplasm]. Transport of XMP, no gene assigned.
- Xanthosine [extracellular] <-> Xanthosine [cytoplasm]. Transport of Xanthosine, no gene assigned.
- 3-Phospho-D-Glycerate [extracellular] <-> 3-Phospho-D-Glycerate [cytoplasm]. Transport of 3-Phospho-D-Glycerate, no gene assigned.
- Uridine-5'-Diphosphate-Glucuronate [extracellular] <-> Uridine-5'-Diphosphate-Glucuronate [cytoplasm]. Transport of UDP-Glucuronate, no gene assigned.
- Inosine-5'-Monophosphate [extracellular] <-> Inosine-5'-Monophosphate [cytoplasm]. Transport of IMP, no gene assigned.
- Glycerol 3-Phosphate [extracellular] <-> Glycerol 3-Phosphate [cytoplasm]. Transport of Glycerophosphoric Acid, no gene assigned.
- Glycerol 2-Phosphate <-> Glycerol 3-Phosphate in the cytoplasm. Formation of Glycerol-3-Phosphate (EC 3.1.1.4), no gene assigned. PMID 182119, 3829393.
- Nicotinate D-Ribonucleotide [extracellular] <-> Nicotinate D-Ribonucleotide [cytoplasm]. Transport of Nicotinate D-Ribonucleotide, no gene assigned.
- Orotidine 5'-Phosphate [extracellular] <-> Orotidine 5'-Phosphate [cytoplasm]. Transport of Orotidylic Acid, no gene assigned.
- Water [cytoplasm] + Adenosine Triphosphate [cytoplasm] + Leukotriene C4 [extracellular] -> Proton [cytoplasm] + Adenosine Diphosphate [cytoplasm] + Orthophosphate [cytoplasm] + Leukotriene C4 [cytoplasm]. Leukotriene Transport by ABCa8, encoded by ABCA8.
- Water [cytoplasm] + Adenosine Triphosphate [cytoplasm] + 3,5-Cyclic Adenosine Monophosphate [cytoplasm] -> Proton [cytoplasm] + Adenosine Diphosphate [cytoplasm] + Orthophosphate [cytoplasm] + 3,5-Cyclic Adenosine Monophosphate [extracellular]. CAMP Transport (ATP-Dependent), encoded by ABCC4 or ABCC5 or ABCC5 or ABCC11. PMID 11447229, 12637526, 12835412, 14507663, 15631998.
- Water [cytoplasm] + Adenosine Triphosphate [cytoplasm] + 3,5-Cyclic Guanosine Monophosphate [cytoplasm] -> Proton [cytoplasm] + Adenosine Diphosphate [cytoplasm] + Orthophosphate [cytoplasm] + 3,5-Cyclic Guanosine Monophosphate [extracellular]. CGMP Transport (ATP-Dependent), encoded by ABCC4 or ABCC5 or ABCC5 or ABCC11. PMID 11447229, 12637526, 12835412, 14507663, 15631998.
- Retinol [extracellular] -> Retinol [cytoplasm]. Retinol Trasnport by Stra6, encoded by (RBP4 and STRA6 and RBP1) or (RBP4 and STRA6 and RBP2). PMID 1503811.
- Nicotinamide Adenine Dinucleotide - Reduced + Carbon Dioxide + Ammonium + 5,10-Methylenetetrahydrofolate -> Nicotinamide Adenine Dinucleotide + Glycine + 5,6,7,8-Tetrahydrofolate in the mitochondrion. Glycine Synthase (Ec 2.1.2.10), encoded by AMT. PMID 7916605.
- L-Arginosuccinic Acid [cytoplasm] -> L-Arginosuccinic Acid [extracellular]. Transport of L-Arginosuccinic Acid, no gene assigned.
- Phosphocreatine [cytoplasm] <-> Phosphocreatine [extracellular]. Transport of Creatine Phosphate, Extracellular (Assumed Diffusion), no gene assigned.
- 3 Sodium [cytoplasm] + Cis-Aconitate [cytoplasm] <-> 3 Sodium [extracellular] + Cis-Aconitate [extracellular]. Transport of Cis-Aconitate, Extracellular, no gene assigned.
- Azelaic Acid [cytoplasm] <-> Azelaic Acid [extracellular]. Transport of Azelaic Acid (C08261, Azelate), Extracellular, no gene assigned.
- N-Benzoylglycinate [cytoplasm] <-> N-Benzoylglycinate [extracellular]. Transport of Hippurate (Benzoylglycine), Extracellular, no gene assigned.
- 3-Methyl-Thio-Propionate [cytoplasm] -> 3-Methyl-Thio-Propionate [extracellular]. Secretion of 3-Methyl-Thio-Propionate, no gene assigned. PMID 3899101, 3085650, 1770796, 3689352. the evidence indicates that only vline, isoleucine, aspartate, and methionine are catabolized by skeletal muscle to provide carbon precursors for glutamate/glutamine and alanine. Knowledge of methionine metabolism in muscle is rather scanty. However, there is rather strong evidence that methionine is metabolied at least in part by a pathway independent of S-adenosylmethionine. This pathway involves first a transamination catalysed by the branched-chain amino acid amino transferases followed by oxidative decarboxylation by the branched-chain alpha-oxo-acid dehydrogenase. the reaminder of this p
- Proton [cytoplasm] + Phenyllactate [cytoplasm] <-> Proton [extracellular] + Phenyllactate [extracellular]. Transport of Phenyl Lactate, no gene assigned. similar transport mechanism as pyruvate is assumed. No evidence for such reaction
- Water [cytoplasm] + Adenosine Triphosphate [cytoplasm] + 21-Hydroxypregnenolone [cytoplasm] -> Proton [cytoplasm] + Adenosine Diphosphate [cytoplasm] + Orthophosphate [cytoplasm] + 21-Hydroxypregnenolone [extracellular]. Transport of 21-Hydroxypregnenolone, Active Transport (EC 3.1.1.4), no gene assigned. no evidence for such reaction, similartransport mechanism as cholesterol is assumed.
- 21-Hydroxypregnenolone [cytoplasm] <-> 21-Hydroxypregnenolone [extracellular]. Transport of 21-Hydroxypregnenolone, Diffusion, no gene assigned. no evidence for such reaction, similartransport mechanism as cholesterol is assumed.
- Proton [cytoplasm] + 3-(4-Hydroxyphenyl)Lactate [cytoplasm] <-> Proton [extracellular] + 3-(4-Hydroxyphenyl)Lactate [extracellular]. Transport of 3- (4-Hydroxyphenyl)Lactate, no gene assigned. similar transportmechanism as pyruvate is assumed. No evidence for such reaction
- 3-Hydroxy-2-Methylpropanoate [cytoplasm] <-> 3-Hydroxy-2-Methylpropanoate [extracellular]. Transport of 3-Hydroxy-2-Methylpropanoate, Diffusion, no gene assigned. no evidence for such reaction,diffusion is assumed.
- 3-(3-Hydroxy-Phenyl)Propionate Hydroxy Derivative Glucuronide [cytoplasm] <-> 3-(3-Hydroxy-Phenyl)Propionate Hydroxy Derivative Glucuronide [extracellular]. Transport of 3- (3-Hydroxy-Phenyl)Propionate Hydroxy Derivative Glucuronide into Urine, no gene assigned. PMID 11375750. Glucuronide and sulphate conjugates of these methyl esters are major urinary
- 3-Hydroxypropionate [cytoplasm] <-> 3-Hydroxypropionate [extracellular]. Transpot of 3-Hydroxypropionate, no gene assigned. no evidence for such reaction,diffusion is assumed.
- 3-Methoxytyramine [cytoplasm] <-> 3-Methoxytyramine [extracellular]. Transport of 3-Methoxytyramine, Diffusion, no gene assigned. no evidence for such reaction,diffusion is assumed.
- 3-Ureidoisobutyrate [cytoplasm] <-> 3-Ureidoisobutyrate [extracellular]. Transport of 3-Ureidoisobutyrate, Diffusion, no gene assigned. no evidence for such reaction,diffusion is assumed.
- 4-Acetamidobutanoate [extracellular] <-> 4-Acetamidobutanoate [cytoplasm]. Diffusion of 4-Acetamidobutanoate, no gene assigned. no evidence for such reaction, diffusion assumed.
- Sodium [cytoplasm] + 4-(Trimethylammonio)Butanoate [cytoplasm] <-> Sodium [extracellular] + 4-(Trimethylammonio)Butanoate [extracellular]. Transport of 4- (Trimethylammonio)Butanoate, Sodium Symport, no gene assigned. no evidence for such reaction, transport mechanism similar to L-carnitine is assumed.
- Proton [cytoplasm] + 4-(Trimethylammonio)Butanoate [cytoplasm] <-> Proton [extracellular] + 4-(Trimethylammonio)Butanoate [extracellular]. Transport of 4- (Trimethylammonio)Butanoate, Proton Symport, no gene assigned. no evidence for such reaction, transport mechanism similar to L-carnitine is assumed.